Citric Acid Cycle in an organism or community that the file does not name
Subsystem of bin23.mdl (vicru93/Community-scale-metabolic-modelling-in-AD), a genome-scale metabolic model of an organism or community that the file does not name. It holds 3 reactions and 4 genes.
The model file names no subsystems; reactions are grouped by the subsystem or pathway that their identifiers have in BiGG, VMH, KEGG or MetaCyc, so a group may be only a fragment of its pathway.

reaction | equation | compartment | EC | gene rule | PMID
fumarate reductase | Fumarate + Menaquinol 8 <-> Succinate + Menaquinone 8 | cytosol | 1.3.99.1 | PetrimonasSp_IBARAKI.CDS.2439_mRNA and PetrimonasSp_IBARAKI.CDS.2439 and PetrimonasSp_IBARAKI.CDS.2440_mRNA and PetrimonasSp_IBARAKI.CDS.2440 | -
fumarate reductase | Fumarate + 2-Demethylmenaquinol 8 <-> Succinate + 2-Demethylmenaquinone 8 | cytosol | 1.3.99.1 | PetrimonasSp_IBARAKI.CDS.2439_mRNA and PetrimonasSp_IBARAKI.CDS.2439 and PetrimonasSp_IBARAKI.CDS.2440_mRNA and PetrimonasSp_IBARAKI.CDS.2440 | -
citrate hydroxymutase | Citrate -> Isocitrate | cytosol | 4.2.1.3 | - | -

Genes: PetrimonasSp_IBARAKI.CDS.2439_mRNA, PetrimonasSp_IBARAKI.CDS.2439, PetrimonasSp_IBARAKI.CDS.2440_mRNA, PetrimonasSp_IBARAKI.CDS.2440